D-Glutamine and D-glutamate metabolism in Leptospira borgpetersenii serovar Hardjo-bovis str. L550
Subsystem of KBase model GCF_000013945.1, a genome-scale metabolic model of Leptospira borgpetersenii serovar Hardjo-bovis str. L550. It holds 3 reactions and 3 genes.
The model file names no subsystems; reactions are grouped by the subsystem or pathway that their identifiers have in BiGG, VMH, KEGG or MetaCyc, so a group may be only a fragment of its pathway.

1. UDP-N-acetylmuramate:L-alanine ligase (ADP-forming) (rxn02286_c0), EC 6.3.2.8
   ATP + L-Alanine + UDP-MurNAc -> ADP + Phosphate + H+ + UDP-N-acetylmuramoyl-L-alanine  (cytosol)
   Genes: LBL_RS14470

2. UDP-N-acetylmuramoyl-L-alanine:D-glutamate ligase(ADP-forming) (rxn02008_c0), EC 6.3.2.9
   ATP + D-Glutamate + UDP-N-acetylmuramoyl-L-alanine -> ADP + Phosphate + H+ + UDP-N-acetylmuramoyl-L-alanyl-D-glutamate  (cytosol)
   Genes: LBL_RS12735

3. glutamate racemase (rxn00193_c0), EC 5.1.1.3
   L-Glutamate <-> D-Glutamate  (cytosol)
   Genes: LBL_RS04530

Genes: LBL_RS14470, LBL_RS12735, LBL_RS04530